Organism: Rattus norvegicus
Category: Metabolic

## Summary
A triglyceride (TG, triacylglycerol, TAG, or triacylglyceride) is an ester derived from glycerol and three fatty acids. Triglycerides are the main constituents of body fat in humans and other animals, as well as vegetable fat. They are also present in the blood to enable the bidirectional transference of adipose fat and blood glucose from the liver, and are a major component of human skin oils (Wikipedia). De novo biosynthesis of triglycerides is also known as the phosphatidic acid pathway, and it is mainly associated with the liver and adipose tissue. All membrane-localized enzymes are coloured dark green in the image. First, dihydroxyacetone phosphate (or glycerone phosphate) from glycolysis is used by the cytosolic enzyme glycerol-3-phosphate dehydrogenase [NAD(+)] to synthesize sn-glycerol 3-phosphate. Second, the mitochondrial outer membrane enzyme glycerol-3-phosphate acyltransferase esterifies an acyl-group to the sn-1 position of sn-glycerol 3-phosphate to form 1-acyl-sn-glycerol 3-phosphate (lysophosphatidic acid or LPA). The next three steps are localized to the endoplasmic reticulum membrane. The enzyme 1-acyl-sn-glycerol-3-phosphate acyltransferase converts LPA into phosphatidic acid (1,2-diacyl-sn-glycerol 3-phosphate) by esterifying an acyl-group to the sn-2 position of the glycerol backbone. Next, magnesium-dependent phosphatidate phosphatase catalyzes the conversion of phosphatidic acid into diacylglycerol. Last, the enzyme diacylglycerol O-acyltransferase synthesizes triacylglycerol from diacylglycerol and a fatty acyl-CoA.

## Steps
1. NADH + Dihydroxyacetone phosphate + Hydrogen Ion => NAD + Glycerol 3-phosphate; catalysed by Glycerol-3-phosphate dehydrogenase [NAD(+)], cytoplasmic (Gpd1l)
2. Stearoyl-CoA + Glycerol 3-phosphate => Coenzyme A + LPA(18:0/0:0); catalysed by Glycerol-3-phosphate acyltransferase 2, mitochondrial (Gpat2)
3. Transport: LPA(18:0/0:0) [Mitochondrial Outer Membrane] => LPA(18:0/0:0) [Endoplasmic Reticulum Membrane]
4. LPA(18:0/0:0) + Docosadienoyl-CoA => Coenzyme A + PA(18:0/22:2(13Z,16Z)); catalysed by 1-acylglycerol-3-phosphate O-acyltransferase 1
5. Water + PA(18:0/22:2(13Z,16Z)) => DG(18:0/22:2(13Z,16Z)/0:0) + Phosphate; catalysed by Lipin 2
6. Tetracosanoyl-CoA + DG(18:0/22:2(13Z,16Z)/0:0) => Coenzyme A + TG(18:0/22:2(13Z,16Z)/24:0); catalysed by Diacylglycerol O-acyltransferase (Dgat1)

## Linked pathways
Glycolysis via Dihydroxyacetone phosphate

## Proteins
Glycerol-3-phosphate dehydrogenase [NAD(+)] (Gpd1l, D3ZAP9); Glycerol-3-phosphate acyltransferase 2, mitochondrial (Gpat2, D3ZI76); 1-acylglycerol-3-phosphate O-acyltransferase 1; Lipin 2; Diacylglycerol O-acyltransferase 1 (Dgat1, Q9ERM3)

## Metabolites
Coenzyme A; DG(18:0/22:2(13Z,16Z)/0:0); Dihydroxyacetone phosphate; Docosadienoyl-CoA; Glycerol 3-phosphate; Hydrogen Ion; LPA(18:0/0:0); NAD; NADH; PA(18:0/22:2(13Z,16Z)); Phosphate; Stearoyl-CoA; TG(18:0/22:2(13Z,16Z)/24:0); Tetracosanoyl-CoA; Water

Pathway: De Novo Triacylglycerol Biosynthesis TG(18:0/22:2(13Z,16Z)/24:0) (SMP0090095, PW091115)